One subsystem of AGORA 1.03 Candidatus Nitrososphaera gargensis Ga9.2, a genome-scale metabolic model of Candidatus Nitrososphaera gargensis Ga9.2: 18 reactions and 4 genes.

1. Hydrolysis of L-alanyl-L-aspartate
   L-alanyl-L-aspartate + H2O <=> L-alanine + L-aspartate(1-)  (cytosol)
   Genes: g.238840.CDS.2795 or g.238840.CDS.3450 or g.238840.CDS.1872 or g.238840.CDS.3241 or g.238840.CDS.3241

2. Hydrolysis of L-alanyl-L-glutamine
   L-alanyl-L-glutamine + H2O <=> L-alanine + L-glutamine  (cytosol)
   Genes: g.238840.CDS.2795 or g.238840.CDS.3450 or g.238840.CDS.1872 or g.238840.CDS.3241 or g.238840.CDS.3241

3. Hydrolysis of L-alanyl-L-glutamate
   L-alanyl-L-glutamate + H2O <=> L-alanine + L-glutamate(1-)  (cytosol)
   Genes: g.238840.CDS.2795 or g.238840.CDS.3450 or g.238840.CDS.1872 or g.238840.CDS.3241 or g.238840.CDS.3241

4. Hydrolysis of L-alanylglycine
   L-alanylglycine + H2O <=> L-alanine + Glycine  (cytosol)
   Genes: g.238840.CDS.2795 or g.238840.CDS.3450 or g.238840.CDS.1872 or g.238840.CDS.3241 or g.238840.CDS.3241

5. Hydrolysis of L-alanyl-L-histidine
   L-alanyl-L-histidine + H2O <=> L-alanine + L-histidine  (cytosol)
   Genes: g.238840.CDS.2795 or g.238840.CDS.3450 or g.238840.CDS.1872 or g.238840.CDS.3241 or g.238840.CDS.3241

6. Hydrolysis of L-alanyl-L-leucine
   L-alanyl-L-leucine + H2O <=> L-alanine + L-leucine  (cytosol)
   Genes: g.238840.CDS.2795 or g.238840.CDS.3450 or g.238840.CDS.1872 or g.238840.CDS.3241 or g.238840.CDS.3241

7. Hydrolysis of L-alanyl-L-threonine
   L-alanyl-L-threonine + H2O <=> L-alanine + L-threonine  (cytosol)
   Genes: g.238840.CDS.2795 or g.238840.CDS.3450 or g.238840.CDS.1872 or g.238840.CDS.3241 or g.238840.CDS.3241

8. Hydrolysis of L-methionyl-L-alanine
   H2O + L-methionyl-L-alanine <=> L-alanine + L-methionine  (cytosol)
   Genes: g.238840.CDS.2795 or g.238840.CDS.3450 or g.238840.CDS.1872 or g.238840.CDS.3241 or g.238840.CDS.3241

9. Hydrolysis of Glycyl-L-methionine
   Glycyl-L-methionine + H2O <=> Glycine + L-methionine  (cytosol)
   Genes: g.238840.CDS.2795 or g.238840.CDS.3450 or g.238840.CDS.1872 or g.238840.CDS.3241 or g.238840.CDS.3241

10. Hydrolysis of Glycyl-L-asparagine
   Glycyl-L-asparagine + H2O <=> L-asparagine + Glycine  (cytosol)
   Genes: g.238840.CDS.2795 or g.238840.CDS.3450 or g.238840.CDS.1872 or g.238840.CDS.3241 or g.238840.CDS.3241

11. Hydrolysis of Glycyl-L-aspartate
   Glycyl-L-aspartate + H2O <=> L-aspartate(1-) + Glycine  (cytosol)
   Genes: g.238840.CDS.2795 or g.238840.CDS.3450 or g.238840.CDS.1872 or g.238840.CDS.3241 or g.238840.CDS.3241

12. Hydrolysis of Glycyl-L-glutamine
   Glycyl-L-glutamine + H2O <=> L-glutamine + Glycine  (cytosol)
   Genes: g.238840.CDS.2795 or g.238840.CDS.3450 or g.238840.CDS.1872 or g.238840.CDS.3241 or g.238840.CDS.3241

13. Hydrolysis of Glycyl-L-glutamate
   Glycyl-L-glutamate + H2O <=> L-glutamate(1-) + Glycine  (cytosol)
   Genes: g.238840.CDS.2795 or g.238840.CDS.3450 or g.238840.CDS.1872 or g.238840.CDS.3241 or g.238840.CDS.3241

14. Hydrolysis of Glycylleucine, EC 3.4.11.2
   Glycylleucine + H2O <=> Glycine + L-leucine  (cytosol)
   Genes: g.238840.CDS.2795 or g.238840.CDS.3450 or g.238840.CDS.1872 or g.238840.CDS.3241 or g.238840.CDS.3241

15. Hydrolysis of Glycylphenylalanine, EC 3.4.11.2, 3.4.13
   Glycylphenylalanine + H2O <=> Glycine + L-phenylalanine  (cytosol)
   Genes: g.238840.CDS.2795 or g.238840.CDS.3450 or g.238840.CDS.1872 or g.238840.CDS.3241 or g.238840.CDS.3241

16. Hydrolysis of Prolylglycine, EC 3.4.13.18
   Glycylproline + H2O <=> Glycine + L-proline  (cytosol)
   Genes: g.238840.CDS.2795 or g.238840.CDS.3450 or g.238840.CDS.1872 or g.238840.CDS.3241 or g.238840.CDS.3241

17. Hydrolysis of Glycyl-L-tyrosine
   Glycyl-L-tyrosine + H2O <=> Glycine + L-tyrosine  (cytosol)
   Genes: g.238840.CDS.2795 or g.238840.CDS.3450 or g.238840.CDS.1872 or g.238840.CDS.3241 or g.238840.CDS.3241

18. Gly-Cys aminopeptidase
   Gly-Cys + H2O => L-cysteine + Glycine  (cytosol)
   Genes: g.238840.CDS.2795 or g.238840.CDS.3450 or g.238840.CDS.1872 or g.238840.CDS.3241 or g.238840.CDS.3241

Genes: g.238840.CDS.2795, g.238840.CDS.3450, g.238840.CDS.1872, g.238840.CDS.3241

Subsystem: Peptide metabolism